205920.11 (emmamglass/PATHGENN): Glyoxylate and dicarboxylate metabolism
Organism: Ehrlichia chaffeensis str. Arkansas
3 reactions and 4 genes.
The model file names no subsystems; reactions are grouped by the subsystem or pathway that their identifiers have in BiGG, VMH, KEGG or MetaCyc, so a group may be only a fragment of its pathway.
Gene identifiers with a prefix, such as ech:ECH_0992, appear to be sequence matches in KEGG and can belong to other species.

1. Aminomethyltransferase, EC 1.4.4.2, 1.8.1.4, 2.1.2.10
   Glycine + NAD + Tetrahydrofolate <-> NH3 + 5-10-Methylenetetrahydrofolate + NADH + CO2  (cytosol)
   Genes: ech:ECH_0992 or ech:ECH_0509

2. Phosphoglycolate Phosphatase, Glyoxysomal, EC 3.1.3.18
   2-Phosphoglycolate + H2O -> Phosphate + Glycolate  (cytosol)
   Genes: ech:ECH_0332

3. Nad+ Oxidoreductase, EC 1.17.1.9, 1.2.1.2
   NAD + Formate -> NADH + CO2  (cytosol)
   Genes: hyl:LPB072_06730